SRR9220687.asm1 (Gibbons-Lab/2021_microbiome_course_data): Exchange and demand reactions
Organism: an organism or community that the file does not name
246 reactions.

Boundary reactions, cytosol, leaves the system: 2-Octaprenyl-6-hydroxyphenol; P-Cresol; Lipoate (protein bound).

Boundary reactions, extracellular space, both ways: (R)-Propane-1,2-diol; (S)-Propane-1,2-diol; 1,4-alpha-D-glucan; 2,5-diketo-D-gluconate; 2-Dehydro-3-deoxy-D-gluconate; N 2 methyl 3 5 dinitrophenyl 4 methyl 3 5 dinitroaniline; 2 methylpropanoic acid; 2-Phosphoglycolate; 3,4-Dihydroxybenzoate; N N bis 3 5 dinitrotolyl amine; 3 AMP; 3 CMP; Guanosine 3 phosphate; 3 methylbutanoic acid; 3-Oxoadipate; 3 UMP; 4-Aminobutanoate; 4-Amino-5-hydroxymethyl-2-methylpyrimidine; 4-Hydroxy-benzyl alcohol; 4-Hydroxybenzoate; Trans 4 Hydroxy L proline; 4 Oxopentanoate; 5-Dehydro-D-gluconate; 5'-deoxyribose; L-alanine-L-glutamate; Alpha L Arabinan; L-Cysteate; 3 Hydroxy 4Z decenic acid; 3 hydroxydecanoic acid; 3 hydroxyoctanoic acid; 3 Hydroxytetradecanoic acid; D-Arabitol; L Arabinitol; Acetoacetate; Acetaldehyde; N-Acetyl-D-glucosamine; N-Acetyl-D-mannosamine; N-Acetylneuraminate; R Acetoin; Acetamide; Adenine; Adenosine; 2-Oxoglutarate; Beta-Alanine; Ala L asp L; Ala L glu L; D-Alanine; L-Alanine; D-Alanyl-D-alanine; N-Acetyl-D-glucosamine(anhydrous)N-Acetylmuramic acid; L-Arabinose; Alpha-L-Arabinan (3 subunits); Arbutin; L-Arginine; L-Ascorbate; L-Asparagine; L-Aspartate; Biotin; Benzoate; Benzyl alcohol; Calcium; Cellobiose; Cys Gly; Choline; N,N'-diacetylchitobiose; Citrate; Chloride; CO2; Carbon monoxide; Coenzyme A; Co2+; Creatine cytosol; L-Carnitine; Creatinine; Copper; L-Cysteine; Decanoate (n-C10:0); Dextrin; 4,5-dihydroxy-2,3-pentanedione; Deoxyribose; 1-deoxy-D-xylulose; Enterochelin; Ethanolamine; Fe2+; Iron (Fe3+); Fe(III)dicitrate; Ferrypyoverdine P putida KT2440 specific; Fe-enterobactin; Folate; D-Fructose; L-fuculose; D-Glucose 1-phosphate; Sn-Glycero-3-phosphocholine; Sn-Glycero-3-phosphoethanolamine; Glycerophosphoglycerol; Sn-Glycero-3-phospho-1-inositol; Glycerophosphoserine; Beta D-Galactose; D-Galactose; Galactitol; D-Glucosamine; Glycolaldehyde; D-Glucose; Alpha D-glucose; D Gluconate; D-Gluconate; D-Glucarate; L-Glutamine; L-Glutamate; Beta-1,3/1,4-glucan (Barley, n=4, Glc beta1->3,4 Glc); Beta-1,3/1,4-glucan (Barley, n=6, Glc beta1->3,4 Glc); Glutarate; Gly asn L; Gly asp L; Glycine; Gly glu L; Gly pro L C7H12N2O3; D-Glyceraldehyde; Glycine betaine; Glycerol 2-phosphate; Glycerol 3-phosphate; Glycerol; Glycolate; Reduced glutathione; Guanine; H2O; Hydrogen sulfide; H+; Bicarbonate; L-Histidine; Hydroquinone; Hexanoate (n-C6:0); Hypoxanthine; Isobutanol; L-Idonate; L-Isoleucine; Myo-Inositol; Iron bound extracellular staphyloferrin A; Iron bound extracellular staphyloferrin B; Potassium; Lactose; L-Leucine; Lipoate; Laminaribiose; L-Lysine; D-Malate; Maltose; Maltoheptaose; Maltohexaose; Maltotriose.

Boundary reactions, extracellular space, both ways: Maltotetraose; D-Mannose; Mannobiose (beta-1,4); Mannotriose (beta-1,4); Melibiose; Methanol; Met L ala L C8H16N2O3S; D-Methionine; L-Methionine; L methionine R oxide; L Methionine S oxide; L-methionine-R-sulfoxide; L-Methionine Sulfoxide; Magnesium; S-Methyl-L-methionine; Manganese; D-Mannitol 1-phosphate; D-Mannitol; Molybdate; Methanesulfonate; Nicotinamide; Ammonium; NMN; Nitrite; Nitrate; O2; Octadecenoate (n-C18:1); Octanoate (n-C8:0); Ornithine; Phenylacetaldehyde; Phenylethyl alcohol; Phenethylamine; L-Phenylalanine; Protoheme; Phosphate; (R)-Pantothenate; Propionate (n-C3:0); Propanoyl phosphate; Diphosphate; L-Proline; Proline-histidine-glutamine tripeptide; O-Phospho-L-serine; Putrescine; Pyoverdine P putida specific; Pyruvate; Alpha-D-Ribose 5-phosphate; Raffinose; Ribitol; D-Ribose; Riboflavin C17H20N4O6; L-Rhamnose; Sulfur; Salmochelin-S4; Salmochelin-S4-Fe-III; D-Sorbitol; Selenate; D-Serine; L-Serine; Serine-glutamine-glycine tripeptide; Shikimate; Selenite; Sulfate; Spermidine; Starch; Staphyloferrin A; Staphyloferrin B; Succinate; Sucrose; L-tartrate; Taurine; Thiamin; L-Threonine; L-Threonine O-3-phosphate; 2 4 6 Trinitrotoluene; Trehalose; L-Tryptophan; Thiosulfate; Trithionate; L-Tyrosine; Undecaprenyl diphosphate; Undecaprenyl phosphate; UMP; Uracil; Urate; Urea; Uridine; L-Valine; Xanthine; Xylotriose; D-Xylose; Xylan (4 backbone units, 1 glcur side chain); Xylobiose; Zinc.